378_genome (pavan-kumar-s/community_modelling): pyruvate to cytochrome bd oxidase electron transfer
Organism: an organism or community that the file does not name
3 reactions and 3 genes.

1. cytochrome oxidase bd (ubiquinol-8: 2 protons) (periplasm) (rxn08288_c0), EC 7.1.1.7, 1.10.3.14
   2 H+ [cytosol] + 0.5 O2 [cytosol] + Ubiquinol-8 [cytosol] => H2O [cytosol] + 2 H+ [extracellular space] + Ubiquinone-8 [cytosol]
   Genes: NODE_2_287890_289419 and NODE_2_289484_290623

2. pyruvic (cytochrome b1) dehydrogenase (rxn09167_c0), EC 1.2.5.1, 1.2.2.2
   Pyruvate + H2O + Ubiquinone-8 => CO2 + Acetate + Ubiquinol-8  (cytosol)
   Genes: NODE_1_743465_745177

3. ubiquinol oxidase (rxn12494_c0), EC 7.1.1.7, 1.10.3.14
   4 H+ [cytosol] + O2 [cytosol] + 2 Ubiquinol-8 [cytosol] => 2 H2O [cytosol] + 4 H+ [extracellular space] + 2 Ubiquinone-8 [cytosol]
   Genes: NODE_2_287890_289419 and NODE_2_289484_290623

Genes: NODE_2_287890_289419, NODE_2_289484_290623, NODE_1_743465_745177